Transport, Inner Membrane in Methanosarcina sp. MTP4
Subsystem of KBase model GCF_000970045.1, a genome-scale metabolic model of Methanosarcina sp. MTP4. It holds 9 reactions and 13 genes.
The model file names no subsystems; reactions are grouped by the subsystem or pathway that their identifiers have in BiGG, VMH, KEGG or MetaCyc, so a group may be only a fragment of its pathway.

1. Cob(1)alamin transport via ABC system, EC 3.6.3.33
   H2O [cytosol] + ATP [cytosol] + Cbl [extracellular space] → ADP [cytosol] + Phosphate [cytosol] + H+ [cytosol] + Cbl [cytosol]
   Genes: MSMTP_RS10985 and MSMTP_RS00270 and MSMTP_RS03380 and MSMTP_RS13840

2. Na+/glutamate symport
   L-Glutamate [extracellular space] + Na+ [extracellular space] ⇌ L-Glutamate [cytosol] + Na+ [cytosol]
   Genes: MSMTP_RS08295 and MSMTP_RS05325

3. ATP phosphohydrolase (taurine-importing), EC 3.6.3.36, 3.A.1.17.-
   H2O [cytosol] + ATP [cytosol] + Taurine [extracellular space] → ADP [cytosol] + Phosphate [cytosol] + H+ [cytosol] + Taurine [cytosol]
   Genes: MSMTP_RS17460

4. Glycine betaine transport via ABC system, EC 3.A.1.12.-
   H2O [cytosol] + ATP [cytosol] + BET [extracellular space] → ADP [cytosol] + Phosphate [cytosol] + H+ [cytosol] + BET [cytosol]
   Genes: (MSMTP_RS10060 and MSMTP_RS07870 and MSMTP_RS11460 and MSMTP_RS07865) or MSMTP_RS12170

5. nonpolar-amino-acid-transporting ATPase, EC 3.6.3.22
   H2O [cytosol] + ATP [cytosol] + L-Proline [extracellular space] → ADP [cytosol] + Phosphate [cytosol] + H+ [cytosol] + L-Proline [cytosol]
   Genes: MSMTP_RS12170

6. Crotono-betaine ABC transport
   H2O [cytosol] + ATP [cytosol] + crotonobetaine [extracellular space] → ADP [cytosol] + Phosphate [cytosol] + H+ [cytosol] + crotonobetaine [cytosol]
   Genes: MSMTP_RS10060 and MSMTP_RS07870 and MSMTP_RS11460 and MSMTP_RS07865

7. ATP phosphohydrolase (polar-amino-acid-importing), EC 3.6.3.21, 7.4.2.1
   H2O [cytosol] + ATP [cytosol] + L-Glutamine [extracellular space] → ADP [cytosol] + Phosphate [cytosol] + L-Glutamine [cytosol] + H+ [cytosol]
   Genes: MSMTP_RS14515

8. manganese transport in via proton symport, EC 2.A.55.-.-
   Mn2+ [extracellular space] + H+ [extracellular space] → Mn2+ [cytosol] + H+ [cytosol]

9. D-glucose transport via PEP:Pyr PTS
   D-Glucose [extracellular space] + Phosphoenolpyruvate [cytosol] → Pyruvate [cytosol] + D-glucose-6-phosphate [cytosol]